Reactions with no subsystem in an organism or community that the file does not name
Subsystem of R_gnavus (behzadk/ParaGEM), a genome-scale metabolic model of an organism or community that the file does not name. It holds 16 reactions and 16 genes.

1. Alcohol dehydrogenase (ethanol, NADP), EC 1.1.1.71
   Acetaldehyde + H+ + Nicotinamide adenine dinucleotide phosphate - reduced -> Ethanol + Nicotinamide adenine dinucleotide phosphate  (cytosol)
   Genes: EDN78646_1 or EDN78675_1

2. Alcohol dehydrogenase (propanol), EC 1.1.1.202
   Nicotinamide adenine dinucleotide + 1-Propanol <-> H+ + Nicotinamide adenine dinucleotide - reduced + Propanal  (cytosol)
   Genes: EDN78203_1

3. Alcohol dehydrogenase (butanol) NADP depnedent, EC 1.1.1, 1.1.1.-, 1.1.1.1
   Nicotinamide adenine dinucleotide phosphate + Butanol -> Butanal + H+ + Nicotinamide adenine dinucleotide phosphate - reduced  (cytosol)
   Genes: EDN79052_1

4. NAD(P)H-flavin oxidoreductase, EC 1.5.1.39
   Reduced FMN + Nicotinamide adenine dinucleotide phosphate -> FMN + H+ + Nicotinamide adenine dinucleotide phosphate - reduced  (cytosol)

5. Acetohydroxy acid isomeroreductase, EC 1.1.1.86
   (S)-2-Acetolactate + H+ + Nicotinamide adenine dinucleotide phosphate - reduced -> (R)-2,3-Dihydroxy-3-methylbutanoate + Nicotinamide adenine dinucleotide phosphate  (cytosol)
   Genes: EDN77686_1

6. NADH oxidase, EC 1.6.3.3
   H+ + Nicotinamide adenine dinucleotide - reduced + O2 -> Hydrogen peroxide + Nicotinamide adenine dinucleotide  (cytosol)
   Genes: EDN76341_1 and EDN76342_1

7. Phosphoglycerate mutase, EC 5.4.2.12
   3-Phospho-D-glycerate <-> D-Glycerate 2-phosphate  (cytosol)
   Genes: EDN77632_1

8. SCYSSL
   2 Reduced glutathione + S-Sulfo-L-cysteine <-> L-Cysteine + Oxidized glutathione + H+ + Sulfite  (cytosol)

9. Cysteine lyase (nadph)
   L-Cysteine + H+ + Nicotinamide adenine dinucleotide phosphate - reduced -> L-Alanine + Hydrogen sulfide + Nicotinamide adenine dinucleotide phosphate  (cytosol)
   Genes: EDN75976_1

10. Biomass reaction
   0.0002165 10-Formyltetrahydrofolate + 0.498716 L-Alanine + 0.0002165 S-Adenosyl-L-methionine + 0.28717 L-Arginine + 0.234029 L-Asparagine + 0.234029 L-Aspartate + 52.5472 ATP + 0.00505328 Calcium + 0.00505328 Chloride + 0.00055921 Coenzyme A + 9.70851e-05 Co2+ + 0.129616 CTP + 0.000688333 Cu2+ + 0.0889105 L-Cysteine + 0.0254033 DATP + 0.0262295 DCTP + 0.0262295 DGTP + 0.0254033 DTTP + 0.0002165 Flavin adenine dinucleotide oxidized + 0.00651927 Fe2+ + 0.00758041 Fe3+ + 0.255489 L-Glutamine + 0.255489 L-Glutamate + 0.59478 Glycine + 0.000970851 Glycerol teichoic acid n45 unlinked unsubstituted + 0.000970851 Glycerol teichoic acid n45 unlinked D ala substituted + 0.000970851 Glycerol teichoic acid n45 unlinked glucose substituted + 0.208826 GTP + 47.1848 H2O + 0.0919765 L-Histidine + 0.28206 L-Isoleucine + 0.189503 Potassium + 0.437399 L-Leucine + 4.85426e-05 Lipoteichoic acid n24 linked glucose substituted + 4.85426e-05 Lipoteichoic acid n24 linked N acetyl D glucosamine + 4.85426e-05 Lipoteichoic acid n24 linked D alanine substituted + 4.85426e-05 Lipoteichoic acid n24 linked unsubstituted + 0.333158 L-Lysine + 0.149206 L-Methionine + 0.00842213 Magnesium + 0.0002165 5,10-Methylenetetrahydrofolate + 0.000670858 Mn2+ + 9.70851e-05 Menaquinol 8 + 0.00177763 Nicotinamide adenine dinucleotide + 0.00043397 Nicotinamide adenine dinucleotide phosphate + 0.00970851 Peptidoglycan subunit of Bacillus subtilis + 0.179865 L-Phenylalanine + 0.214611 L-Proline + 0.0002165 Pyridoxal 5'-phosphate + 0.0002165 Riboflavin + 0.209502 L-Serine + 0.00421155 Sulfate + 0.0002165 5,6,7,8-Tetrahydrofolate + 0.0002165 Thiamine diphosphate + 0.246292 L-Threonine + 0.0551861 L-Tryptophan + 0.133876 L-Tyrosine + 0.139904 UTP + 0.410827 L-Valine + 0.00033106 Zinc -> 52.3774 ADP + 52.3774 H+ + 52.3732 Phosphate + 0.751345 Diphosphate  (cytosol)

11. Carbon monoxide dehydrogenase / acetyl-CoA synthase 2
   H2O + Carbon monoxide + Ferredoxin (oxidized form 4:2) -> CO2 + 2 H+ + Ferredoxin (reduced form 4:2)  (cytosol)
   Genes: EDN77790_1 and EDN77791_1 and EDN77792_1

12. Ferredoxin : nadp reductase
   H+ + Nicotinamide adenine dinucleotide - reduced + 2 Nicotinamide adenine dinucleotide phosphate + Ferredoxin (reduced form 4:2) -> Nicotinamide adenine dinucleotide + 2 Nicotinamide adenine dinucleotide phosphate - reduced + Ferredoxin (oxidized form 4:2)  (cytosol)
   Genes: EDN79049_1

13. Oxygen Independent coproporphyrinogen-III oxidase
   2 S-Adenosyl-L-methionine + Coproporphyrinogen III + 2 Nicotinamide adenine dinucleotide phosphate - reduced + 2 Ferredoxin (oxidized form 4:2) -> 2 CO2 + 2 5'-Deoxyadenosine + 2 H+ + 2 L-Methionine + 2 Nicotinamide adenine dinucleotide phosphate + Protoporphyrinogen IX + 2 Ferredoxin (reduced form 4:2)  (cytosol)
   Genes: EDN79222_1

14. Pyruvate synthase
   Coenzyme A + Pyruvate + Ferredoxin (oxidized form 4:2) <-> Acetyl-CoA + CO2 + H+ + Ferredoxin (reduced form 4:2)  (cytosol)
   Genes: EDN76360_1

15. Cysteine transaminase irreversible, EC 2.6.1.3
   L-Glutamate + Mercaptopyruvate -> 2-Oxoglutarate + L-Cysteine  (cytosol)

16. LL-diaminopimelate aminotransferase, EC 2.6.1.83
   LL-2,6-Diaminoheptanedioate + 2-Oxoglutarate -> L-Glutamate + H+ + H2O + 2,3,4,5-Tetrahydrodipicolinate  (cytosol)
   Genes: EDN78546_1

Genes: EDN78646_1, EDN78675_1, EDN78203_1, EDN79052_1, EDN77790_1, EDN77791_1, EDN77792_1, EDN79222_1, EDN75976_1, EDN78546_1, EDN79049_1, EDN77686_1, EDN76341_1, EDN76342_1, EDN77632_1, EDN76360_1